One subsystem of C_acetobutylicum (DriesClose/Validation-PaRMMoSaHN), a genome-scale metabolic model of an organism or community that the file does not name: 64 reactions and 11 genes.

1. Dodecanoyl-[acyl-carrier protein]:malonyl-CoA C-acyltransferase(decarboxylating, oxoacyl- and enoyl-reducing), EC 1.3.1.9
   H+ + NADH + (2E)-Dodecenoyl-[acp] → NAD + Dodecanoyl-ACP  (cytosol)
   Genes: BCPNCO_02550 or BCPNCO_18240 or BCPNCO_18245

2. dodecanoyl-[acyl-carrier-protein]:malonyl-[acyl-carrier-protein] C-acyltransferase (decarboxylating), EC 2.3.1.179, 2.3.1.41
   H+ + Dodecanoyl-ACP + Malonyl-acyl-carrierprotein- → CO2 + 3-oxotetradecanoyl-acp + ACP  (cytosol)
   Genes: BCPNCO_10345 or BCPNCO_18235 or BCPNCO_18240 or BCPNCO_18245 or BCPNCO_18260 or BCPNCO_19560

3. (3R)-3-Hydroxytetradecanoyl-[acyl-carrier-protein]:NADP+ oxidoreductase, EC 2.3.1.85, 2.3.1.86
   NADP + HMA ⇌ H+ + NADPH + 3-oxotetradecanoyl-acp  (cytosol)
   Genes: BCPNCO_02035 or BCPNCO_13265 or BCPNCO_18240 or BCPNCO_18245

4. acetyl-CoA:[acyl-carrier-protein] S-acetyltransferase, EC 2.3.1.180
   Acetyl-CoA + ACP ⇌ CoA + Acetyl-ACP  (cytosol)
   Genes: BCPNCO_18240 or BCPNCO_18245 or BCPNCO_18260

5. Acyl-[acyl-carrier-protein]:malonyl-[acyl-carrier-protein] C-acyltransferase (decarboxylating), EC 2.3.1.179, 2.3.1.41
   H+ + Malonyl-acyl-carrierprotein- + Acetyl-ACP → CO2 + Acetoacetyl-ACP + ACP  (cytosol)
   Genes: BCPNCO_10345 or BCPNCO_18235 or BCPNCO_18240 or BCPNCO_18245 or BCPNCO_18260 or BCPNCO_19560

6. (3R)-3-Hydroxybutanoyl-[acyl-carrier protein]:NADP+ oxidoreductase, EC 2.3.1.85, 2.3.1.86
   NADP + (R)-3-Hydroxybutanoyl-[acyl-carrier protein] ⇌ H+ + NADPH + Acetoacetyl-ACP  (cytosol)
   Genes: BCPNCO_02035 or BCPNCO_13265 or BCPNCO_18240 or BCPNCO_18245

7. Malonyl-CoA:[acyl-carrier-protein] S-malonyltransferase, EC 2.3.1.85, 2.3.1.86
   Malonyl-CoA + ACP → CoA + Malonyl-acyl-carrierprotein-  (cytosol)
   Genes: BCPNCO_18240 or BCPNCO_18245

8. Octanoyl-[acyl-carrier protein]:malonyl-[acyl-carrier-protein] C-acyltransferase (decarboxylating), EC 2.3.1.179, 2.3.1.41
   H+ + Octanoyl-ACP + Malonyl-acyl-carrierprotein- → CO2 + 3-oxodecanoyl-acp + ACP  (cytosol)
   Genes: BCPNCO_10345 or BCPNCO_18235 or BCPNCO_18240 or BCPNCO_18245 or BCPNCO_18260 or BCPNCO_19560

9. (3R)-3-Hydroxydecanoyl-[acyl-carrier-protein]:NADP+ oxidoreductase, EC 2.3.1.85, 2.3.1.86
   H+ + NADPH + 3-oxodecanoyl-acp → NADP + (R)-3-Hydroxydecanoyl-[acyl-carrier protein]  (cytosol)
   Genes: BCPNCO_02035 or BCPNCO_13265 or BCPNCO_18240 or BCPNCO_18245

10. (3R)-3-Hydroxybutanoyl-[acyl-carrier-protein] hydro-lyase, EC 2.3.1.85, 2.3.1.86
   (R)-3-Hydroxydecanoyl-[acyl-carrier protein] ⇌ H2O + (2E)-Decenoyl-[acp]  (cytosol)
   Genes: BCPNCO_18225 or BCPNCO_18240 or BCPNCO_18245

11. Decanoyl-[acyl-carrier protein]:malonyl-CoA C-acyltransferase(decarboxylating, oxoacyl- and enoyl-reducing), EC 1.3.1.9
   H+ + NADH + (2E)-Decenoyl-[acp] → NAD + Decanoyl-ACP  (cytosol)
   Genes: BCPNCO_02550 or BCPNCO_18240 or BCPNCO_18245

12. Decanoyl-[acyl-carrier protein]:malonyl-[acyl-carrier-protein] C-acyltransferase (decarboxylating), EC 2.3.1.179, 2.3.1.41
   H+ + Decanoyl-ACP + Malonyl-acyl-carrierprotein- → CO2 + 3-oxododecanoyl-acp + ACP  (cytosol)
   Genes: BCPNCO_10345 or BCPNCO_18235 or BCPNCO_18240 or BCPNCO_18245 or BCPNCO_18260 or BCPNCO_19560

13. (3R)-3-Hydroxydodecanoyl-[acyl-carrier-protein]:NADP+ oxidoreductase, EC 2.3.1.85, 2.3.1.86
   NADP + D-3-Hydroxydodecanoyl-[acp] ⇌ H+ + NADPH + 3-oxododecanoyl-acp  (cytosol)
   Genes: BCPNCO_02035 or BCPNCO_13265 or BCPNCO_18240 or BCPNCO_18245

14. Tetradecanoyl-[acyl-carrier protein]:malonyl-[acyl-carrier-protein] C-acyltransferase (decarboxylating), EC 2.3.1.179, 2.3.1.41
   H+ + Myristoyl-ACP + Malonyl-acyl-carrierprotein- → CO2 + 3-oxohexadecanoyl-acp + ACP  (cytosol)
   Genes: BCPNCO_10345 or BCPNCO_18235 or BCPNCO_18240 or BCPNCO_18245 or BCPNCO_18260 or BCPNCO_19560

15. (3R)-3-Hydroxypalmitoyl-[acyl-carrier-protein]:NADP+ oxidoreductase, EC 2.3.1.85, 2.3.1.86
   NADP + R-3-hydroxypalmitoyl-acyl-carrierprotein- ⇌ H+ + NADPH + 3-oxohexadecanoyl-acp  (cytosol)
   Genes: BCPNCO_02035 or BCPNCO_13265 or BCPNCO_18240 or BCPNCO_18245

16. butyryl-[acyl-carrier protein]:malonyl-[acyl-carrier-protein] C-acyltransferase (decarboxylating), EC 2.3.1.179, 2.3.1.41
   H+ + Butyryl-ACP + Malonyl-acyl-carrierprotein- → CO2 + 3-Oxohexanoyl-[acp] + ACP  (cytosol)
   Genes: BCPNCO_10345 or BCPNCO_18235 or BCPNCO_18240 or BCPNCO_18245 or BCPNCO_18260 or BCPNCO_19560

17. (3R)-3-Hydroxyhexanoyl-[acyl-carrier-protein]:NADP+ oxidoreductase, EC 2.3.1.85, 2.3.1.86
   NADP + D-3-Hydroxyhexanoyl-[acp] ⇌ H+ + NADPH + 3-Oxohexanoyl-[acp]  (cytosol)
   Genes: BCPNCO_02035 or BCPNCO_13265 or BCPNCO_18240 or BCPNCO_18245

18. hexanoyl-[acyl-carrier protein]:malonyl-[acyl-carrier-protein] C-acyltransferase (decarboxylating), EC 2.3.1.179, 2.3.1.41
   H+ + Hexanoyl-ACP + Malonyl-acyl-carrierprotein- → CO2 + 3-oxooctanoyl-acp + ACP  (cytosol)
   Genes: BCPNCO_10345 or BCPNCO_18235 or BCPNCO_18240 or BCPNCO_18245 or BCPNCO_18260 or BCPNCO_19560

19. (3R)-3-Hydroxyoctanoyl-[acyl-carrier-protein]:NADP+ oxidoreductase, EC 2.3.1.85, 2.3.1.86
   NADP + (R)-3-Hydroxyoctanoyl-[acyl-carrier protein] ⇌ H+ + NADPH + 3-oxooctanoyl-acp  (cytosol)
   Genes: BCPNCO_02035 or BCPNCO_13265 or BCPNCO_18240 or BCPNCO_18245

20. 3-oxoacyl-[acyl-carrier-protein] synthase (n-C12:1), EC 2.3.1.179, 2.3.1.41
   H+ + Malonyl-acyl-carrierprotein- + cis-dec-3-enoyl-[acyl-carrier protein] → CO2 + ACP + 3-oxo-cis-dodec-5-enoyl-[acyl-carrier protein]  (cytosol)
   Genes: BCPNCO_10345 or BCPNCO_18235 or BCPNCO_19560

21. 3-oxoacyl-[acyl-carrier-protein] reductase (n-C12:1), EC 1.1.1.100
   H+ + NADPH + 3-oxo-cis-dodec-5-enoyl-[acyl-carrier protein] ⇌ NADP + (R)-3-hydroxy-cis-dodec-5-enoyl-[acyl-carrier protein]  (cytosol)
   Genes: BCPNCO_02035 or BCPNCO_13265

22. 3-hydroxyacyl-[acyl-carrier-protein] dehydratase (n-C12:1), EC 4.2.1.59, 4.2.1.58, 4.2.1.60, 4.2.1.61
   (R)-3-hydroxy-cis-dodec-5-enoyl-[acyl-carrier protein] → H2O + trans-3-cis-5-dodecenoyl-[acyl-carrier protein]  (cytosol)
   Genes: BCPNCO_18225

23. enoyl-[acyl-carrier-protein] reductase (NADH) (n-C12:1), EC 1.3.1.9
   H+ + NADH + trans-3-cis-5-dodecenoyl-[acyl-carrier protein] ⇌ NAD + cis-dodec-5-enoyl-[acyl-carrier protein]  (cytosol)
   Genes: BCPNCO_02550

24. 3-oxoacyl-[acyl-carrier-protein] synthase (n-C14:1), EC 2.3.1.179, 2.3.1.41
   H+ + Malonyl-acyl-carrierprotein- + cis-dodec-5-enoyl-[acyl-carrier protein] → CO2 + ACP + 3-oxo-cis-myristol-7-eoyl-[acyl-carrier protein]  (cytosol)
   Genes: BCPNCO_10345 or BCPNCO_18235 or BCPNCO_19560

25. 3-oxoacyl-[acyl-carrier-protein] reductase (n-C14:1), EC 1.1.1.100
   H+ + NADPH + 3-oxo-cis-myristol-7-eoyl-[acyl-carrier protein] ⇌ NADP + (R)-3-hydroxy-cis-myristol-7-eoyl-[acyl-carrier protein]  (cytosol)
   Genes: BCPNCO_02035 or BCPNCO_13265

26. 3-hydroxyacyl-[acyl-carrier-protein] dehydratase (n-C14:1), EC 4.2.1.59, 4.2.1.58, 4.2.1.60, 4.2.1.61
   (R)-3-hydroxy-cis-myristol-7-eoyl-[acyl-carrier protein] → H2O + trans-3-cis-7-myristoleoyl-[acyl-carrier protein]  (cytosol)
   Genes: BCPNCO_18225

27. enoyl-[acyl-carrier-protein] reductase (NADH) (n-C14:1), EC 1.3.1.9
   H+ + NADH + trans-3-cis-7-myristoleoyl-[acyl-carrier protein] ⇌ NAD + Tetradecenoyl-ACP  (cytosol)
   Genes: BCPNCO_02550

28. 3-oxoacyl-[acyl-carrier-protein] synthase (n-C16:1), EC 2.3.1.179, 2.3.1.41
   H+ + Malonyl-acyl-carrierprotein- + Tetradecenoyl-ACP → CO2 + ACP + 3-oxo-cis-palm-9-eoyl-[acyl-carrier protein]  (cytosol)
   Genes: BCPNCO_10345 or BCPNCO_18235 or BCPNCO_19560

29. 3-oxoacyl-[acyl-carrier-protein] reductase (n-C16:1), EC 1.1.1.100
   H+ + NADPH + 3-oxo-cis-palm-9-eoyl-[acyl-carrier protein] ⇌ NADP + (R)-3-hydroxy-cis-palm-9-eoyl-[acyl-carrier protein]  (cytosol)
   Genes: BCPNCO_02035 or BCPNCO_13265

30. 3-hydroxyacyl-[acyl-carrier-protein] dehydratase (n-C16:1), EC 4.2.1.59, 4.2.1.58, 4.2.1.60, 4.2.1.61
   (R)-3-hydroxy-cis-palm-9-eoyl-[acyl-carrier protein] → H2O + trans-3-cis-9-palmitoleoyl-[acyl-carrier protein]  (cytosol)
   Genes: BCPNCO_18225

31. enoyl-[acyl-carrier-protein] reductase (NADH) (n-C16:1), EC 1.3.1.9
   H+ + NADH + trans-3-cis-9-palmitoleoyl-[acyl-carrier protein] ⇌ NAD + Hexadecenoyl-ACP  (cytosol)
   Genes: BCPNCO_02550

32. 3-oxoacyl-[acyl-carrier-protein] synthase (n-C18:1), EC 2.3.1.179, 2.3.1.41
   H+ + Malonyl-acyl-carrierprotein- + Hexadecenoyl-ACP → CO2 + ACP + 3-oxo-cis-vacc-11-enoyl-[acyl-carrier protein]  (cytosol)
   Genes: BCPNCO_10345 or BCPNCO_18235 or BCPNCO_19560

33. 3-oxoacyl-[acyl-carrier-protein] reductase (n-C18:1), EC 1.1.1.100
   H+ + NADPH + 3-oxo-cis-vacc-11-enoyl-[acyl-carrier protein] ⇌ NADP + (R)-3-hydroxy-cis-vacc-11-enoyl-[acyl-carrier protein]  (cytosol)
   Genes: BCPNCO_02035 or BCPNCO_13265

34. 3-hydroxyacyl-[acyl-carrier-protein] dehydratase (n-C18:1), EC 4.2.1.59, 4.2.1.58, 4.2.1.60, 4.2.1.61
   (R)-3-hydroxy-cis-vacc-11-enoyl-[acyl-carrier protein] → H2O + trans-3-cis-11-vacceoyl-[acyl-carrier protein]  (cytosol)
   Genes: BCPNCO_18225

35. enoyl-[acyl-carrier-protein] reductase (NADH) (n-C18:1), EC 1.3.1.9
   H+ + NADH + trans-3-cis-11-vacceoyl-[acyl-carrier protein] ⇌ NAD + Octadecenoyl-ACP  (cytosol)
   Genes: BCPNCO_02550

36. 3-oxoacyl-[acyl-carrier-protein] synthase (n-C18:0), EC 2.3.1.179, 2.3.1.41
   H+ + Malonyl-acyl-carrierprotein- + Palmitoyl-ACP → CO2 + ACP + 3-Oxooctadecanoyl-[acyl-carrier protein]  (cytosol)
   Genes: BCPNCO_10345 or BCPNCO_18235 or BCPNCO_19560

37. 3-oxoacyl-[acyl-carrier-protein] reductase (n-C18:0), EC 1.1.1.100
   H+ + NADPH + 3-Oxooctadecanoyl-[acyl-carrier protein] ⇌ NADP + R-3-Hydroxyoctadecanoyl-acyl-carrierprotein-  (cytosol)
   Genes: BCPNCO_02035 or BCPNCO_13265

38. 3-hydroxyacyl-[acyl-carrier-protein] dehydratase (n-C18:0), EC 4.2.1.59, 4.2.1.58, 4.2.1.60, 4.2.1.61
   R-3-Hydroxyoctadecanoyl-acyl-carrierprotein- → H2O + trans-octadec-2-enoyl-[acyl-carrier protein]  (cytosol)
   Genes: BCPNCO_18225

39. b-ketoacyl synthetase (Iso-C14:0), EC 2.3.1.179, 2.3.1.41
   12 H+ + 8 NADPH + 4 Malonyl-acyl-carrierprotein- + Iso-C6:0 ACP → 4 H2O + 4 CO2 + 8 NADP + 4 ACP + Iso-C14:0 ACP  (cytosol)
   Genes: BCPNCO_10345 or BCPNCO_18235 or BCPNCO_19560

40. b-ketoacyl synthetase (Iso-C15:0), EC 2.3.1.179, 2.3.1.41
   12 H+ + 8 NADPH + 4 Malonyl-acyl-carrierprotein- + Iso-C7:0 ACP → 4 H2O + 4 CO2 + 8 NADP + 4 ACP + iso-C15:0 ACP  (cytosol)
   Genes: BCPNCO_10345 or BCPNCO_18235 or BCPNCO_19560

41. b-ketoacyl synthetase (C15:0), EC 2.3.1.179, 2.3.1.41
   15 H+ + 10 NADPH + 5 Malonyl-acyl-carrierprotein- + Fatty Acid (n-C5:0 ACP) → 5 H2O + 5 CO2 + 10 NADP + 5 ACP + pentadecanoyl-ACP (n-C15:0ACP)  (cytosol)
   Genes: BCPNCO_10345 or BCPNCO_18235 or BCPNCO_19560

42. b-ketoacyl synthetase (Iso-C16:0), EC 2.3.1.179, 2.3.1.41
   15 H+ + 10 NADPH + 5 Malonyl-acyl-carrierprotein- + Iso-C6:0 ACP → 5 H2O + 5 CO2 + 10 NADP + 5 ACP + Iso-C16:0 ACP  (cytosol)
   Genes: BCPNCO_10345 or BCPNCO_18235 or BCPNCO_19560

43. b-ketoacyl synthetase (C17:0), EC 2.3.1.179, 2.3.1.41
   18 H+ + 12 NADPH + 6 Malonyl-acyl-carrierprotein- + Fatty Acid (n-C5:0 ACP) → 6 H2O + 6 CO2 + 12 NADP + 6 ACP + heptadecanoyl-ACP (n-C17:0ACP)  (cytosol)
   Genes: BCPNCO_10345 or BCPNCO_18235 or BCPNCO_19560

44. MALONYL-ACPDECARBOX-RXN, EC 2.3.1.179, 2.3.1.41
   H+ + Malonyl-acyl-carrierprotein- → CO2 + Acetyl-ACP  (cytosol)
   Genes: BCPNCO_10345 or BCPNCO_18235 or BCPNCO_19560

45. (3R)-3-Hydroxybutanoyl-[acyl-carrier-protein] hydro-lyase, EC 4.2.1.59, 4.2.1.58, 4.2.1.60, 4.2.1.61
   (R)-3-Hydroxybutanoyl-[acyl-carrier protein] → H2O + But-2-enoyl-[acyl-carrier protein]  (cytosol)
   Genes: BCPNCO_18225

46. Butyryl-[acyl-carrier protein]:malonyl-CoA C-acyltransferase(decarboxylating, oxoacyl- and enoyl-reducing), EC 1.3.1.9
   H+ + NADH + But-2-enoyl-[acyl-carrier protein] → NAD + Butyryl-ACP  (cytosol)
   Genes: BCPNCO_02550 or BCPNCO_18240 or BCPNCO_18245

47. 3-hydroxyacyl-[acyl-carrier-protein] dehydratase (n-C4:0), EC 4.2.1.59, 4.2.1.58, 4.2.1.60, 4.2.1.61
   (R)-3-Hydroxyacyl-[acyl-carrier protein] ⇌ H2O + But-2-enoyl-[acyl-carrier protein]  (cytosol)
   Genes: BCPNCO_18225

48. (3R)-3-Hydroxybutanoyl-[acyl-carrier-protein] hydro-lyase, EC 2.3.1.85, 2.3.1.86
   D-3-Hydroxyhexanoyl-[acp] ⇌ H2O + (2E)-Hexenoyl-[acp]  (cytosol)
   Genes: BCPNCO_18225 or BCPNCO_18240 or BCPNCO_18245

49. Hexanoyl-[acyl-carrier protein]:malonyl-CoA C-acyltransferase(decarboxylating, oxoacyl- and enoyl-reducing), EC 1.3.1.9
   H+ + NADH + (2E)-Hexenoyl-[acp] → NAD + Hexanoyl-ACP  (cytosol)
   Genes: BCPNCO_02550 or BCPNCO_18240 or BCPNCO_18245

50. (3R)-3-Hydroxypalmitoyl-[acyl-carrier-protein] hydro-lyase, EC 2.3.1.85, 2.3.1.86
   R-3-hydroxypalmitoyl-acyl-carrierprotein- ⇌ H2O + (2E)-Hexadecenoyl-[acp]  (cytosol)
   Genes: BCPNCO_18225 or BCPNCO_18240 or BCPNCO_18245

51. Hexadecanoyl-[acyl-carrier protein]:malonyl-CoA C-acyltransferase(decarboxylating, oxoacyl- and enoyl-reducing), EC 1.3.1.9
   H+ + NADH + (2E)-Hexadecenoyl-[acp] → NAD + hexadecanoyl-acp  (cytosol)
   Genes: BCPNCO_02550 or BCPNCO_18240 or BCPNCO_18245

52. trans hexadecenoyl-[acp] reductase, EC 1.3.1.9
   H+ + NADH + (2E)-Hexadecenoyl-[acp] → NAD + Palmitoyl-ACP  (cytosol)
   Genes: BCPNCO_02550

53. (3R)-3-Hydroxybutanoyl-[acyl-carrier-protein] hydro-lyase, EC 2.3.1.85, 2.3.1.86
   (R)-3-Hydroxyoctanoyl-[acyl-carrier protein] → H2O + (2E)-Octenoyl-[acp]  (cytosol)
   Genes: BCPNCO_18225 or BCPNCO_18240 or BCPNCO_18245

54. Octanoyl-[acyl-carrier protein]:malonyl-CoA C-acyltransferase(decarboxylating, oxoacyl- and enoyl-reducing), EC 1.3.1.9
   H+ + NADH + (2E)-Octenoyl-[acp] → NAD + Octanoyl-ACP  (cytosol)
   Genes: BCPNCO_02550 or BCPNCO_18240 or BCPNCO_18245

55. (3R)-3-Hydroxypalmitoyl-[acyl-carrier-protein] hydro-lyase, EC 2.3.1.85, 2.3.1.86
   HMA ⇌ H2O + (2E)-Tetradecenoyl-[acp]  (cytosol)
   Genes: BCPNCO_18225 or BCPNCO_18240 or BCPNCO_18245

56. Tetradecanoyl-[acyl-carrier protein]:malonyl-CoA C-acyltransferase(decarboxylating, oxoacyl- and enoyl-reducing), EC 1.3.1.9
   H+ + NADH + (2E)-Tetradecenoyl-[acp] → NAD + Myristoyl-ACP  (cytosol)
   Genes: BCPNCO_02550 or BCPNCO_18240 or BCPNCO_18245

57. acyl-[acyl-carrier-protein]:NAD+ oxidoreductase, EC 1.3.1.9
   H+ + NADH + trans-2,3-Dehydroacyl-[acyl-carrier protein] → NAD + Acyl-[acyl-carrier protein]  (cytosol)
   Genes: BCPNCO_02550

58. S-Adenosyl-L-methionine:unsaturated-phospholipid methyltransferase (cyclizing), EC 2.1.1.79
   S-Adenosyl-L-methionine + Phospholipid olefinic fatty acid → H+ + S-Adenosyl-homocysteine + Phospholipid cyclopropane fatty acid  (cytosol)
   Genes: BCPNCO_04645

59. (3R)-3-Hydroxypalmitoyl-[acyl-carrier protein] hydro-lyase, EC 4.2.1.59, 4.2.1.58, 4.2.1.60, 4.2.1.61
   R-3-hydroxypalmitoyl-acyl-carrierprotein- ⇌ H2O + 2-Hexadecenoyl-[acyl-carrier protein]  (cytosol)
   Genes: BCPNCO_18225

60. rxn07579, EC 1.3.1.9
   H+ + NADH + (2E)-Octadecenoyl-[acp] → NAD + Stearoyl-[acyl-carrier protein]  (cytosol)
   Genes: BCPNCO_02550

61. cyclopropane fatty acid synthase (Phosphatidylethanolamine, n-C16:0), EC 2.1.1.79
   2 S-Adenosyl-L-methionine + phosphatidylethanolamine dihexadec-9enoyl → 3 H+ + 2 S-Adenosyl-homocysteine + cyclopropane phosphatidylethanolamine dihexadec-9,10-cyclo-anoyl  (cytosol)
   Genes: BCPNCO_04645

62. cyclopropane fatty acid synthase (Phosphatidylglycerol, n-C16:0), EC 2.1.1.79
   2 S-Adenosyl-L-methionine + Phosphatidylglycerol dihexadec-9-enoyl → 2 H+ + 2 S-Adenosyl-homocysteine + cyclopropane phosphatidylglycerol dihexadec-9,10-cyclo-anoyl  (cytosol)
   Genes: BCPNCO_04645

63. cyclopropane fatty acid synthase (Phosphatidylethanolamine, n-C18:0), EC 2.1.1.79
   2 S-Adenosyl-L-methionine + phosphatidylethanolamine dioctadec-11-enoyl → 3 H+ + 2 S-Adenosyl-homocysteine + cyclopropane phosphatidylethanolamine dioctadec-11,12-cyclo-anoyl  (cytosol)
   Genes: BCPNCO_04645

64. cyclopropane fatty acid synthase (Phosphatidylglycerol, n-C18:0), EC 2.1.1.79
   2 S-Adenosyl-L-methionine + Phosphatidylglycerol dioctadec-11-enoyl → 2 H+ + 2 S-Adenosyl-homocysteine + cyclopropane phosphatidylglycerol dioctadec-11,12-cyclo-anoyl  (cytosol)
   Genes: BCPNCO_04645

Subsystem: mycolate biosynthesis